One subsystem of Path2Models BMID000000142771, a genome-scale metabolic model of Helicobacter pylori Puno135: 10 reactions and 5 genes.
The model assigns no subsystems; reactions are grouped by the KEGG pathway of their KEGG reaction, so a group may be only a fragment of its pathway. Arrows are two-way because the pipeline did not curate directions.

1. D-glucose-6-phosphate:NADP+ 1-oxidoreductase, EC 1.1.1.49
   H(+) + 6-O-phosphono-D-glucono-1,5-lactone + NADPH <-> NADP(+) + beta-D-glucose 6-phosphate(2-)  (intracellular)
   Genes: HPPN135_05620
   KEGG R00835, R02736

2. Isocitrate:NADP+ oxidoreductase (decarboxylating), EC 1.1.1.42
   CO(2) + 2-oxoglutarate + NADPH <-> NADP(+) + isocitrate(3-)  (intracellular)
   Genes: HPPN135_00130
   KEGG R00267

3. S-adenosylmethioninamine:spermidine 3-aminopropyltransferase, EC 2.5.1.16, 2.5.1.22
   H(+) + 5'-S-methyl-5'-thioadenosine + spermine(4+) <-> spermidine(3+) + S-adenosylmethioninaminium  (intracellular)
   Genes: HPPN135_04095
   KEGG R02869

4. S-adenosylmethioninamine:putrescine 3-aminopropyltransferase, EC 2.5.1.16
   H(+) + spermidine(3+) + 5'-S-methyl-5'-thioadenosine <-> putrescine + S-adenosylmethioninaminium  (intracellular)
   Genes: HPPN135_04095
   KEGG R01920

5. S-adenosylmethioninamine:cadaverine 3-aminopropyltransferase, EC 2.5.1.16
   H(+) + 5'-S-methyl-5'-thioadenosine + aminopropylcadaverine <-> S-adenosylmethioninaminium + cadaverine  (intracellular)
   Genes: HPPN135_04095
   KEGG R08359

6. (5-Glutamyl)-peptide:amino-acid 5-glutamyltransferase, EC 2.3.2.2
   H2O + R-S-Glutathione <-> H(+) + R-S-Cysteinylglycine + L-glutamate  (intracellular)
   Genes: HPPN135_05715
   KEGG R03916

7. R04951, EC 3.4.11.1, 3.4.11.2, 3.4.11.23, 3.4.13.-
   H2O + R-S-Cysteinylglycine <-> S-alkyl-L-cysteine + glycine  (intracellular)
   Genes: HPPN135_02810
   KEGG R04951

8. L-cysteinylglycine dipeptidase, EC 3.4.11.1, 3.4.11.2, 3.4.11.23, 3.4.13.-, 3.4.13.18, 3.4.13.3
   H2O + L-cysteinylglycine <-> glycine + L-cysteine zwitterion  (intracellular)
   Genes: HPPN135_02810
   KEGG R00899

9. glutathione gamma-glutamylaminopeptidase, EC 2.3.2.2, 3.4.11.4, 3.4.19.13
   H2O + glutathione <-> L-cysteinylglycine + L-glutamate  (intracellular)
   Genes: HPPN135_05715
   KEGG R00494

10. glutathione:L-amino-acid 5-glutamyltransferase, EC 2.3.2.2
   H(+) + an L-amino acid + glutathione <-> 5-L-glutamyl amino acid + L-cysteinylglycine  (intracellular)
   Genes: HPPN135_05715
   KEGG R01262

Genes: HPPN135_05620, HPPN135_04095, HPPN135_05715, HPPN135_00130, HPPN135_02810

Subsystem: Glutathione metabolism